Histidine metabolism in Corynebacterium ulcerans
Subsystem of 65058.66 (emmamglass/PATHGENN), a genome-scale metabolic model of Corynebacterium ulcerans. It holds 10 reactions and 13 genes.
The model file names no subsystems; reactions are grouped by the subsystem or pathway that their identifiers have in BiGG, VMH, KEGG or MetaCyc, so a group may be only a fragment of its pathway.
Identifiers like cul:CULC22_01119 are KEGG genes, often of other species, which seem to stand in for this genome's matching genes.

1. Phosphoribosyladenosine Triphosphate:Pyrophosphate Phosphoribosyltransferase (rxn19213_c), EC 2.4.2.17
   ATP + PRPP → PPi + H+ + Phosphoribosyl-ATP  (cytosol)
   Genes: cul:CULC22_01119

2. Phosphoribosyl-Atp Pyrophosphatase (rxn19898_c), EC 3.6.1.31
   Phosphoribosyl-ATP + H2O → Phosphoribosyl-AMP + PPi + 2 H+  (cytosol)
   Genes: cul:CULC22_01120

3. 1-(5-phospho-D-ribosyl)-AMP 1,6-hydrolase (rxn30697_c), EC 3.5.4.19
   H2O + Phosphoribosyl-AMP ⇌ phosphoribosylformiminoaicar-phosphate  (cytosol)
   Genes: cul:CULC22_01471

4. 1-(5-Phosphoribosyl)-5-[(5-Phosphoribosylamino)Methylideneamino]Imidazole-4-Carboxamide Ketol-Isomerase (rxn20608_c), EC 5.3.1.16
   phosphoribosylformiminoaicar-phosphate ⇌ phosphoribulosylformimino-AICAR-phosphate  (cytosol)
   Genes: asoc:CB4_00739

5. GLUTAMIDOTRANS-RXN (rxn19830_c), EC 2.4.2.-, 4.1.3.-, 4.3.2.10
   L-Glutamine + phosphoribulosylformimino-AICAR-phosphate → D-erythro-imidazol-glycerol-phosphate + L-Glutamate + H+ + AICAR  (cytosol)
   Genes: cuc:CULC809_01457 or cun:Cul210932_1545

6. 5-Amino-2-oxopentanoate:2-oxoglutarate aminotransferase (rxn38148_c), EC 2.6.1.9
   imidazole acetol-phosphate + L-Glutamate ⇌ L-histidinol-phosphate + 2-Oxoglutarate  (cytosol)
   Genes: cuc:CULC809_01576 or cun:Cul210932_0172 or cun:Cul210932_1549

7. HISTIDPHOS-RXN (rxn30698_c), EC 3.1.3.15
   H2O + L-histidinol-phosphate → Phosphate + L-Histidinol  (cytosol)
   Genes: ckp:ckrop_1443 or cun:Cul210932_0646

8. Histidinol dehydrogenase (rxn19896_c), EC 1.1.1.23
   L-Histidinol + NAD ⇌ NADH + H+ + L-Histidinal  (cytosol)
   Genes: cul:CULC22_01480

9. Histidinal dehydrogenase (rxn19892_c), EC 1.1.1.23
   L-Histidinal + H2O + NAD ⇌ L-Histidine + NADH + 2 H+  (cytosol)
   Genes: cul:CULC22_01480

10. D-erythro-1-(Imidazol-4-yl)glycerol 3-phosphate hydro-lyase (rxn30708_c), EC 4.2.1.19
   D-erythro-imidazol-glycerol-phosphate → H2O + imidazole acetol-phosphate  (cytosol)
   Genes: cul:CULC22_01478

Genes: asoc:CB4_00739, cul:CULC22_01480, cuc:CULC809_01576, cun:Cul210932_0172, cun:Cul210932_1549, cul:CULC22_01120, cuc:CULC809_01457, cun:Cul210932_1545, ckp:ckrop_1443, cun:Cul210932_0646, cul:CULC22_01119, cul:CULC22_01471, cul:CULC22_01478